Fatty acid degradation in Clostridium perfringens (strain SM101 / Type A)
Subsystem of Path2Models BMID000000141369, a genome-scale metabolic model of Clostridium perfringens (strain SM101 / Type A). It holds 8 reactions and 11 genes.
The model assigns no subsystems; reactions are grouped by the KEGG pathway of their KEGG reaction, so a group may be only a fragment of its pathway. Arrows are two-way because the pipeline did not curate directions.

- H(+) + crotonoyl-CoA(4-) + FADH2 ⇌ H(+) + butanoyl-CoA + FAD in the intracellular. Butanoyl-CoA:oxygen 2-oxidoreductase (EC 1.3.3.6, 1.3.8.1, 1.3.8.7, 1.3.99.-, 1.3.99.2, 1.3.99.3), encoded by CPR_2286.
- CoA + 3-oxohexanoyl-CoA ⇌ acetyl-CoA(4-) + butanoyl-CoA in the intracellular. butanoyl-CoA:acetyl-CoA C-butanoyltransferase (EC 2.3.1.155, 2.3.1.16, 2.3.1.9), encoded by CPR_2170.
- CoA + acetoacetyl-CoA(4-) ⇌ 2 acetyl-CoA(4-) in the intracellular. Acetyl-CoA:acetyl-CoA C-acetyltransferase (EC 2.3.1.16, 2.3.1.9), encoded by CPR_2170.
- H(+) + FADH2 + trans-hex-2-enoyl-CoA ⇌ H(+) + hexanoyl-CoA + FAD in the intracellular. Hexanoyl-CoA:(acceptor) 2,3-oxidoreductase (EC 1.3.3.6, 1.3.8.1, 1.3.8.7, 1.3.8.8, 1.3.99.-, 1.3.99.13, 1.3.99.2, 1.3.99.3), encoded by CPR_2286.
- H2O + crotonoyl-CoA(4-) ⇌ (S)-3-hydroxybutanoyl-CoA(4-) in the intracellular. (S)-3-Hydroxybutanoyl-CoA hydro-lyase (EC 4.2.1.-, 4.2.1.116, 4.2.1.17, 4.2.1.55), encoded by CPR_2287 or MetaCyc_GI76_2301_MONOMER.
- H(+) + NADH(2-) + acetoacetyl-CoA(4-) ⇌ (S)-3-hydroxybutanoyl-CoA(4-) + NAD(+) in the intracellular. (S)-3-Hydroxybutanoyl-CoA:NAD+ oxidoreductase (EC 1.1.1.157, 1.1.1.211, 1.1.1.35), encoded by CPR_2283.
- H(+) + NADH(2-) + aldehyde ⇌ NAD(+) + a primary alcohol in the intracellular. primary_alcohol:NAD+ oxidoreductase (EC 1.1.1.1, 1.1.1.71), encoded by CPR_0442 or CPR_2540 or MetaCyc_GI76_459_MONOMER or MetaCyc_GI76_945_MONOMER or MetaCyc_GI76_2557_MONOMER.
- H2O + aldehyde + NAD(+) ⇌ 2 H(+) + NADH(2-) + fatty acid anion in the intracellular. Aldehyde:NAD+ oxidoreductase (EC 1.2.1.3, 1.2.1.5), encoded by CPR_2296.